One subsystem of SRR9275152.asm1 (Gibbons-Lab/2021_microbiome_course_data), a genome-scale metabolic model of an organism or community that the file does not name: 6 reactions and 4 genes.
The model file names no subsystems; reactions are grouped by the subsystem or pathway that their identifiers have in BiGG, VMH, KEGG or MetaCyc, so a group may be only a fragment of its pathway.

1. Deamino-NAD+ nucleotidohydrolase, EC 3.6.1.22, 3.6.1.9
   Deamino-NAD+ + H2O => AMP + 2 H+ + Nicotinate D-ribonucleotide  (cytosol)
   Genes: k141_123_3
   KEGG R03004; MetaNetX MNXR97624

2. 5'-nucleotidase, EC 3.1.3.-, 3.1.3.5
   H2O + Nicotinate D-ribonucleotide => Nicotinate D-ribonucleoside + Phosphate  (cytosol)
   Genes: k141_106_82
   Rhea 30935, 30936; KEGG R03346; MetaNetX MNXR102027

3. Nicotinate-mononucleotide adenylyltransferase, EC 6.3.5.1
   ATP + Deamino-NAD+ + L-Glutamine + H2O => AMP + L-Glutamate + H+ + NAD+ + Diphosphate  (cytosol)
   Genes: k141_134_97
   Rhea 24384, 24385; KEGG R00257; MetaNetX MNXR97678

4. Nicotinamide ribonucleotide phosphohydrolase, EC 3.1.3.-, 3.1.3.5
   H2O + NMN => Phosphate + N Ribosylnicotinamide  (cytosol)
   Genes: k141_106_82
   Rhea 30815, 30816; KEGG R02323; MetaNetX MNXR101970

5. Purine nucleoside phosphorylase, EC 2.4.2.1
   Phosphate + N Ribosylnicotinamide <=> H+ + Nicotinamide + Alpha-D-Ribose 1-phosphate  (cytosol)
   Genes: k141_119_6
   KEGG R02294; MetaNetX MNXR103048

6. Nucleotide phosphatase, EC 2.4.2.1
   H+ + Nicotinate + Alpha-D-Ribose 1-phosphate => Nicotinate D-ribonucleoside + Phosphate  (cytosol)
   Genes: k141_119_6
   KEGG R02295; MetaNetX MNXR102011

Subsystem: NAD Metabolism